AGORA 1.03 Ochrobactrum anthropi ATCC 49188: Aminosugar metabolism
Organism: Ochrobactrum anthropi ATCC 49188
9 reactions and 15 genes.

reaction | equation | compartment | EC | gene rule | PMID
AGDC: N-Acetylglucosamine-6-Phosphate Deacetylase | N-acetyl-D-glucosamine 6-phosphate(2-) + H2O -> acetate + D-Glucosamine 6-phosphate | cytosol | 3.5.1.25 | g.1468.peg.581 | -
G6PDA: Glucosamine-6-Phosphate Deaminase | D-Glucosamine 6-phosphate + H2O -> D-Fructose 6-phosphate + Ammonium | cytosol | 3.5.99.6 | g.1468.peg.291 | -
GF6PTA: Glutamine-Fructose-6-Phosphate Transaminase | D-Fructose 6-phosphate + L-glutamine -> D-Glucosamine 6-phosphate + L-glutamate(1-) | cytosol | 2.6.1.16 | 439375.7.peg.3804 | -
CDPGHL: CDPglucose 4,6-hydro-lyase | CDPglucose -> CDP-4-dehydro-6-deoxy-D-glucose + H2O | cytosol | - | g.1468.peg.0 | -
UACMAMAT: beta-1,4-N-acetylmannosaminyltransferase | UDP-N-acetyl-D-mannosamine + Undecaprenyl diphospho N-acetyl-glucosamine <-> N-Acetyl-beta-D-mannosaminyl-1,4-N-acetyl-D- glucosaminyldiphosphoundecaprenol + H+ + UDP | cytosol | - | g.1468.peg.3482 | -
UAGDP: UDP-N-Acetylglucosamine Diphosphorylase | N-Acetyl-D-glucosamine 1-phosphate + H+ + UTP -> Diphosphate + UDP-N-acetyl-alpha-D-glucosamine(2-) | cytosol | 2.7.7.23 | 439375.7.peg.3805 | -
UAG4E: UDP-N-Acetylglucosamine 4-Epimerase | UDP-N-acetyl-alpha-D-glucosamine(2-) <-> UDP-N-acetyl-D-galactosamine(2-) | cytosol | 5.1.3.2, 5.1.3.7 | g.1468.peg.1152 or g.1468.peg.2075 or g.1468.peg.1937 or g.1468.peg.2695 or g.1468.peg.3519 or g.1468.peg.2294 | -
UAGAAT: UDP-N-acetylglucosamine acyltransferase | (R)-3-Hydroxytetradecanoyl-[acyl-carrier protein] + UDP-N-acetyl-alpha-D-glucosamine(2-) <-> acyl carrier protein + UDP-3-O-(3-hydroxytetradecanoyl)-N-acetylglucosamine | cytosol | 2.3.1.129 | g.1468.peg.1178 | -
UAGCVT_r: UDP-N-acetylglucosamine 1-carboxyvinyltransferase (EC 2.5.1.7) | Phosphoenolpyruvate + UDP-N-acetyl-alpha-D-glucosamine(2-) <-> phosphate + UDP-N-acetyl-3-O-(1-carboxyvinyl)-D-glucosamine | cytosol | 2.5.1.7 | g.1468.peg.2375 or g.1468.peg.2704 | -